A KEGG organism pathway
Organism: Bacillus sp. S3 (Prokaryotes > Bacteria > Bacilli > Bacillus)
Derived from the reference map by orthology, which does not show that the pathway is active here.

## Interactions and regulation (reference wiring, genes placed by orthology)
  dltC binds D-Alanine.

## Genes
  cwlD (FAY30_00860): N-acetylmuramoyl-L-alanine amidase CwlD [K01448; EC 3.5.1.28]
  FAY30_03235: N-acetylmuramoyl-L-alanine amidase [K01448; EC 3.5.1.28]
  FAY30_17635: N-acetylmuramoyl-L-alanine amidase [K01448; EC 3.5.1.28]
  FAY30_21860: N-acetylmuramoyl-L-alanine amidase [K01448; EC 3.5.1.28]
  dltA (FAY30_10405): D-alanine--poly(phosphoribitol) ligase subunit DltA [K03367; EC 6.1.1.13]
  dltD (FAY30_10390): D-alanine transfer protein [K03740]
  FAY30_14495: PDZ domain-containing protein [K04771; EC 3.4.21.107]
  dltC (FAY30_10395): D-alanine--poly(phosphoribitol) ligase subunit 2 [K14188; EC 6.1.1.13]
  mprF (FAY30_14960): bifunctional lysylphosphatidylglycerol flippase/synthetase MprF [K14205; EC 2.3.2.3]
  mprF (FAY30_21400): bifunctional lysylphosphatidylglycerol flippase/synthetase MprF [K14205; EC 2.3.2.3]
  FAY30_02590: L,D-transpeptidase [K19236]
  FAY30_16505: L,D-transpeptidase [K19236]

The pathway described above: Cationic antimicrobial peptide (CAMP) resistance - Bacillus sp. S3
KEGG pathway baca01503
Class: Human Diseases > Drug resistance: antimicrobial
